Reactions with no subsystem in an organism or community that the file does not name (part 103 of 106)
Subsystem of modelKMX_Amylase (edkerk/pcSecYeastSpecies), a genome-scale metabolic model of an organism or community that the file does not name. It holds 17128 reactions and 738 genes.

16991. r_KLMA_40375_peptide_translation
   569 ATP + 1138 H2O + 569 GTP + 20 Val-tRNA(Val) + 12 Ile-tRNA(Ile) + 30 Leu-tRNA(Leu) + Trp-tRNA(Trp) + 4 Met-tRNA(Met) + Cys-tRNA(Cys) + 9 His-tRNA(His) + 8 Tyr-tRNA(Tyr) + 17 Ala-tRNA(Ala) + 11 Asn-tRNA(Asn) + 19 Gln-tRNA(Gln) + 13 Gly-tRNA(Gly) + 17 Lys-tRNA(Lys) + 13 Phe-tRNA(Phe) + 15 Pro-tRNA(Pro) + 15 Ser-tRNA(Ser) + 17 Thr-tRNA(Thr) + 16 Asp-tRNA(Asp) + 25 s_0428 + 21 s_0748 -> 1138 H+ + 569 ADP + 1138 phosphate + 569 GDP + 20 tRNA(Val), cytoplasmic + 12 tRNA(Ile), cytoplasmic + 30 tRNA(Leu), cytoplasmic + tRNA(Trp), cytoplasmic + 4 tRNA(Met), cytoplasmic + tRNA(Cys), cytoplasmic + 9 tRNA(His), cytoplasmic + 8 tRNA(Tyr), cytoplasmic + 17 tRNA(Ala), cytoplasmic + 11 tRNA(Asn), cytoplasmic + 19 tRNA(Gln), cytoplasmic + 13 tRNA(Gly), cytoplasmic + 17 tRNA(Lys), cytoplasmic + 13 tRNA(Phe), cytoplasmic + 15 tRNA(Pro), cytoplasmic + 15 tRNA(Ser), cytoplasmic + 17 tRNA(Thr), cytoplasmic + 16 tRNA(Asp), cytoplasmic + 25 s_1583 + 21 s_1591 + KLMA 40375 peptide  (cytoplasm)

16992. r_KLMA_40393_peptide_translation
   287 ATP + 574 H2O + 287 GTP + 14 Val-tRNA(Val) + 6 Ile-tRNA(Ile) + 12 Leu-tRNA(Leu) + 3 Met-tRNA(Met) + His-tRNA(His) + 8 Tyr-tRNA(Tyr) + 17 Ala-tRNA(Ala) + 8 Asn-tRNA(Asn) + 3 Gln-tRNA(Gln) + 5 Gly-tRNA(Gly) + 21 Lys-tRNA(Lys) + 2 Phe-tRNA(Phe) + 6 Pro-tRNA(Pro) + 7 Ser-tRNA(Ser) + 12 Thr-tRNA(Thr) + 6 Asp-tRNA(Asp) + 7 s_0428 + 5 s_0748 -> 574 H+ + 287 ADP + 574 phosphate + 287 GDP + 14 tRNA(Val), cytoplasmic + 6 tRNA(Ile), cytoplasmic + 12 tRNA(Leu), cytoplasmic + 3 tRNA(Met), cytoplasmic + tRNA(His), cytoplasmic + 8 tRNA(Tyr), cytoplasmic + 17 tRNA(Ala), cytoplasmic + 8 tRNA(Asn), cytoplasmic + 3 tRNA(Gln), cytoplasmic + 5 tRNA(Gly), cytoplasmic + 21 tRNA(Lys), cytoplasmic + 2 tRNA(Phe), cytoplasmic + 6 tRNA(Pro), cytoplasmic + 7 tRNA(Ser), cytoplasmic + 12 tRNA(Thr), cytoplasmic + 6 tRNA(Asp), cytoplasmic + 7 s_1583 + 5 s_1591 + KLMA 40393 peptide  (cytoplasm)

16993. r_KLMA_40405_peptide_translation
   273 ATP + 546 H2O + 273 GTP + 13 Val-tRNA(Val) + 4 Ile-tRNA(Ile) + 9 Leu-tRNA(Leu) + 2 Met-tRNA(Met) + His-tRNA(His) + 4 Tyr-tRNA(Tyr) + 15 Ala-tRNA(Ala) + 6 Asn-tRNA(Asn) + 5 Gln-tRNA(Gln) + 10 Gly-tRNA(Gly) + 18 Lys-tRNA(Lys) + 7 Phe-tRNA(Phe) + 3 Pro-tRNA(Pro) + 8 Ser-tRNA(Ser) + 4 Thr-tRNA(Thr) + 6 Asp-tRNA(Asp) + 14 s_0428 + 7 s_0748 -> 546 H+ + 273 ADP + 546 phosphate + 273 GDP + 13 tRNA(Val), cytoplasmic + 4 tRNA(Ile), cytoplasmic + 9 tRNA(Leu), cytoplasmic + 2 tRNA(Met), cytoplasmic + tRNA(His), cytoplasmic + 4 tRNA(Tyr), cytoplasmic + 15 tRNA(Ala), cytoplasmic + 6 tRNA(Asn), cytoplasmic + 5 tRNA(Gln), cytoplasmic + 10 tRNA(Gly), cytoplasmic + 18 tRNA(Lys), cytoplasmic + 7 tRNA(Phe), cytoplasmic + 3 tRNA(Pro), cytoplasmic + 8 tRNA(Ser), cytoplasmic + 4 tRNA(Thr), cytoplasmic + 6 tRNA(Asp), cytoplasmic + 14 s_1583 + 7 s_1591 + KLMA 40405 peptide  (cytoplasm)

16994. r_KLMA_40415_peptide_translation
   1393 ATP + 2786 H2O + 1393 GTP + 32 Val-tRNA(Val) + 24 Ile-tRNA(Ile) + 44 Leu-tRNA(Leu) + 3 Trp-tRNA(Trp) + 18 Met-tRNA(Met) + 10 Cys-tRNA(Cys) + 43 His-tRNA(His) + 21 Tyr-tRNA(Tyr) + 40 Ala-tRNA(Ala) + 59 Asn-tRNA(Asn) + 48 Gln-tRNA(Gln) + 36 Gly-tRNA(Gly) + 51 Lys-tRNA(Lys) + 21 Phe-tRNA(Phe) + 32 Pro-tRNA(Pro) + 75 Ser-tRNA(Ser) + 33 Thr-tRNA(Thr) + 42 Asp-tRNA(Asp) + 26 s_0428 + 38 s_0748 -> 2786 H+ + 1393 ADP + 2786 phosphate + 1393 GDP + 32 tRNA(Val), cytoplasmic + 24 tRNA(Ile), cytoplasmic + 44 tRNA(Leu), cytoplasmic + 3 tRNA(Trp), cytoplasmic + 18 tRNA(Met), cytoplasmic + 10 tRNA(Cys), cytoplasmic + 43 tRNA(His), cytoplasmic + 21 tRNA(Tyr), cytoplasmic + 40 tRNA(Ala), cytoplasmic + 59 tRNA(Asn), cytoplasmic + 48 tRNA(Gln), cytoplasmic + 36 tRNA(Gly), cytoplasmic + 51 tRNA(Lys), cytoplasmic + 21 tRNA(Phe), cytoplasmic + 32 tRNA(Pro), cytoplasmic + 75 tRNA(Ser), cytoplasmic + 33 tRNA(Thr), cytoplasmic + 42 tRNA(Asp), cytoplasmic + 26 s_1583 + 38 s_1591 + KLMA 40415 peptide  (cytoplasm)

16995. r_KLMA_40422_peptide_translation
   891 ATP + 1782 H2O + 891 GTP + 36 Val-tRNA(Val) + 26 Ile-tRNA(Ile) + 45 Leu-tRNA(Leu) + 6 Trp-tRNA(Trp) + 6 Met-tRNA(Met) + 4 Cys-tRNA(Cys) + 10 His-tRNA(His) + 17 Tyr-tRNA(Tyr) + 22 Ala-tRNA(Ala) + 24 Asn-tRNA(Asn) + 12 Gln-tRNA(Gln) + 25 Gly-tRNA(Gly) + 33 Lys-tRNA(Lys) + 10 Phe-tRNA(Phe) + 14 Pro-tRNA(Pro) + 49 Ser-tRNA(Ser) + 27 Thr-tRNA(Thr) + 35 Asp-tRNA(Asp) + 21 s_0428 + 23 s_0748 -> 1782 H+ + 891 ADP + 1782 phosphate + 891 GDP + 36 tRNA(Val), cytoplasmic + 26 tRNA(Ile), cytoplasmic + 45 tRNA(Leu), cytoplasmic + 6 tRNA(Trp), cytoplasmic + 6 tRNA(Met), cytoplasmic + 4 tRNA(Cys), cytoplasmic + 10 tRNA(His), cytoplasmic + 17 tRNA(Tyr), cytoplasmic + 22 tRNA(Ala), cytoplasmic + 24 tRNA(Asn), cytoplasmic + 12 tRNA(Gln), cytoplasmic + 25 tRNA(Gly), cytoplasmic + 33 tRNA(Lys), cytoplasmic + 10 tRNA(Phe), cytoplasmic + 14 tRNA(Pro), cytoplasmic + 49 tRNA(Ser), cytoplasmic + 27 tRNA(Thr), cytoplasmic + 35 tRNA(Asp), cytoplasmic + 21 s_1583 + 23 s_1591 + KLMA 40422 peptide  (cytoplasm)

16996. r_KLMA_40430_peptide_translation
   873 ATP + 1746 H2O + 873 GTP + 30 Val-tRNA(Val) + 33 Ile-tRNA(Ile) + 40 Leu-tRNA(Leu) + 2 Trp-tRNA(Trp) + 13 Met-tRNA(Met) + 6 Cys-tRNA(Cys) + 8 His-tRNA(His) + 6 Tyr-tRNA(Tyr) + 38 Ala-tRNA(Ala) + 12 Asn-tRNA(Asn) + 20 Gln-tRNA(Gln) + 26 Gly-tRNA(Gly) + 32 Lys-tRNA(Lys) + 14 Phe-tRNA(Phe) + 18 Pro-tRNA(Pro) + 26 Ser-tRNA(Ser) + 32 Thr-tRNA(Thr) + 19 Asp-tRNA(Asp) + 30 s_0428 + 31 s_0748 -> 1746 H+ + 873 ADP + 1746 phosphate + 873 GDP + 30 tRNA(Val), cytoplasmic + 33 tRNA(Ile), cytoplasmic + 40 tRNA(Leu), cytoplasmic + 2 tRNA(Trp), cytoplasmic + 13 tRNA(Met), cytoplasmic + 6 tRNA(Cys), cytoplasmic + 8 tRNA(His), cytoplasmic + 6 tRNA(Tyr), cytoplasmic + 38 tRNA(Ala), cytoplasmic + 12 tRNA(Asn), cytoplasmic + 20 tRNA(Gln), cytoplasmic + 26 tRNA(Gly), cytoplasmic + 32 tRNA(Lys), cytoplasmic + 14 tRNA(Phe), cytoplasmic + 18 tRNA(Pro), cytoplasmic + 26 tRNA(Ser), cytoplasmic + 32 tRNA(Thr), cytoplasmic + 19 tRNA(Asp), cytoplasmic + 30 s_1583 + 31 s_1591 + KLMA 40430 peptide  (cytoplasm)

16997. r_KLMA_40431_peptide_translation
   391 ATP + 782 H2O + 391 GTP + 9 Val-tRNA(Val) + 12 Ile-tRNA(Ile) + 12 Leu-tRNA(Leu) + Trp-tRNA(Trp) + 4 Met-tRNA(Met) + 4 His-tRNA(His) + 6 Ala-tRNA(Ala) + 12 Asn-tRNA(Asn) + 18 Gln-tRNA(Gln) + 10 Gly-tRNA(Gly) + 30 Lys-tRNA(Lys) + 7 Phe-tRNA(Phe) + 3 Pro-tRNA(Pro) + 23 Ser-tRNA(Ser) + 7 Thr-tRNA(Thr) + 17 Asp-tRNA(Asp) + 9 s_0428 + 11 s_0748 -> 782 H+ + 391 ADP + 782 phosphate + 391 GDP + 9 tRNA(Val), cytoplasmic + 12 tRNA(Ile), cytoplasmic + 12 tRNA(Leu), cytoplasmic + tRNA(Trp), cytoplasmic + 4 tRNA(Met), cytoplasmic + 4 tRNA(His), cytoplasmic + 6 tRNA(Ala), cytoplasmic + 12 tRNA(Asn), cytoplasmic + 18 tRNA(Gln), cytoplasmic + 10 tRNA(Gly), cytoplasmic + 30 tRNA(Lys), cytoplasmic + 7 tRNA(Phe), cytoplasmic + 3 tRNA(Pro), cytoplasmic + 23 tRNA(Ser), cytoplasmic + 7 tRNA(Thr), cytoplasmic + 17 tRNA(Asp), cytoplasmic + 9 s_1583 + 11 s_1591 + KLMA 40431 peptide  (cytoplasm)

16998. r_KLMA_40432_peptide_translation
   1033 ATP + 2066 H2O + 1033 GTP + 40 Val-tRNA(Val) + 29 Ile-tRNA(Ile) + 46 Leu-tRNA(Leu) + 6 Trp-tRNA(Trp) + 15 Met-tRNA(Met) + 15 Cys-tRNA(Cys) + 13 His-tRNA(His) + 17 Tyr-tRNA(Tyr) + 30 Ala-tRNA(Ala) + 24 Asn-tRNA(Asn) + 32 Gln-tRNA(Gln) + 16 Gly-tRNA(Gly) + 30 Lys-tRNA(Lys) + 17 Phe-tRNA(Phe) + 17 Pro-tRNA(Pro) + 32 Ser-tRNA(Ser) + 30 Thr-tRNA(Thr) + 36 Asp-tRNA(Asp) + 29 s_0428 + 42 s_0748 -> 2066 H+ + 1033 ADP + 2066 phosphate + 1033 GDP + 40 tRNA(Val), cytoplasmic + 29 tRNA(Ile), cytoplasmic + 46 tRNA(Leu), cytoplasmic + 6 tRNA(Trp), cytoplasmic + 15 tRNA(Met), cytoplasmic + 15 tRNA(Cys), cytoplasmic + 13 tRNA(His), cytoplasmic + 17 tRNA(Tyr), cytoplasmic + 30 tRNA(Ala), cytoplasmic + 24 tRNA(Asn), cytoplasmic + 32 tRNA(Gln), cytoplasmic + 16 tRNA(Gly), cytoplasmic + 30 tRNA(Lys), cytoplasmic + 17 tRNA(Phe), cytoplasmic + 17 tRNA(Pro), cytoplasmic + 32 tRNA(Ser), cytoplasmic + 30 tRNA(Thr), cytoplasmic + 36 tRNA(Asp), cytoplasmic + 29 s_1583 + 42 s_1591 + KLMA 40432 peptide  (cytoplasm)

16999. r_KLMA_40435_peptide_translation
   537 ATP + 1074 H2O + 537 GTP + 18 Val-tRNA(Val) + 14 Ile-tRNA(Ile) + 25 Leu-tRNA(Leu) + Trp-tRNA(Trp) + 7 Met-tRNA(Met) + 2 Cys-tRNA(Cys) + 5 His-tRNA(His) + 9 Tyr-tRNA(Tyr) + 24 Ala-tRNA(Ala) + 7 Asn-tRNA(Asn) + 11 Gln-tRNA(Gln) + 22 Gly-tRNA(Gly) + 14 Lys-tRNA(Lys) + 8 Phe-tRNA(Phe) + 3 Pro-tRNA(Pro) + 25 Ser-tRNA(Ser) + 15 Thr-tRNA(Thr) + 11 Asp-tRNA(Asp) + 11 s_0428 + 36 s_0748 -> 1074 H+ + 537 ADP + 1074 phosphate + 537 GDP + 18 tRNA(Val), cytoplasmic + 14 tRNA(Ile), cytoplasmic + 25 tRNA(Leu), cytoplasmic + tRNA(Trp), cytoplasmic + 7 tRNA(Met), cytoplasmic + 2 tRNA(Cys), cytoplasmic + 5 tRNA(His), cytoplasmic + 9 tRNA(Tyr), cytoplasmic + 24 tRNA(Ala), cytoplasmic + 7 tRNA(Asn), cytoplasmic + 11 tRNA(Gln), cytoplasmic + 22 tRNA(Gly), cytoplasmic + 14 tRNA(Lys), cytoplasmic + 8 tRNA(Phe), cytoplasmic + 3 tRNA(Pro), cytoplasmic + 25 tRNA(Ser), cytoplasmic + 15 tRNA(Thr), cytoplasmic + 11 tRNA(Asp), cytoplasmic + 11 s_1583 + 36 s_1591 + KLMA 40435 peptide  (cytoplasm)

17000. r_KLMA_40443_peptide_translation
   409 ATP + 818 H2O + 409 GTP + 15 Val-tRNA(Val) + 7 Ile-tRNA(Ile) + 29 Leu-tRNA(Leu) + Trp-tRNA(Trp) + 2 Met-tRNA(Met) + Cys-tRNA(Cys) + 3 His-tRNA(His) + 5 Tyr-tRNA(Tyr) + 18 Ala-tRNA(Ala) + 9 Asn-tRNA(Asn) + 8 Gln-tRNA(Gln) + 7 Gly-tRNA(Gly) + 22 Lys-tRNA(Lys) + 15 Phe-tRNA(Phe) + 10 Pro-tRNA(Pro) + 9 Ser-tRNA(Ser) + 9 Thr-tRNA(Thr) + 7 Asp-tRNA(Asp) + 14 s_0428 + 13 s_0748 -> 818 H+ + 409 ADP + 818 phosphate + 409 GDP + 15 tRNA(Val), cytoplasmic + 7 tRNA(Ile), cytoplasmic + 29 tRNA(Leu), cytoplasmic + tRNA(Trp), cytoplasmic + 2 tRNA(Met), cytoplasmic + tRNA(Cys), cytoplasmic + 3 tRNA(His), cytoplasmic + 5 tRNA(Tyr), cytoplasmic + 18 tRNA(Ala), cytoplasmic + 9 tRNA(Asn), cytoplasmic + 8 tRNA(Gln), cytoplasmic + 7 tRNA(Gly), cytoplasmic + 22 tRNA(Lys), cytoplasmic + 15 tRNA(Phe), cytoplasmic + 10 tRNA(Pro), cytoplasmic + 9 tRNA(Ser), cytoplasmic + 9 tRNA(Thr), cytoplasmic + 7 tRNA(Asp), cytoplasmic + 14 s_1583 + 13 s_1591 + KLMA 40443 peptide  (cytoplasm)

17001. r_KLMA_40444_peptide_translation
   837 ATP + 1674 H2O + 837 GTP + 26 Val-tRNA(Val) + 18 Ile-tRNA(Ile) + 27 Leu-tRNA(Leu) + Trp-tRNA(Trp) + 5 Met-tRNA(Met) + Cys-tRNA(Cys) + His-tRNA(His) + 11 Tyr-tRNA(Tyr) + 26 Ala-tRNA(Ala) + 11 Asn-tRNA(Asn) + 10 Gln-tRNA(Gln) + 24 Gly-tRNA(Gly) + 52 Lys-tRNA(Lys) + 11 Phe-tRNA(Phe) + 26 Pro-tRNA(Pro) + 23 Ser-tRNA(Ser) + 19 Thr-tRNA(Thr) + 43 Asp-tRNA(Asp) + 10 s_0428 + 73 s_0748 -> 1674 H+ + 837 ADP + 1674 phosphate + 837 GDP + 26 tRNA(Val), cytoplasmic + 18 tRNA(Ile), cytoplasmic + 27 tRNA(Leu), cytoplasmic + tRNA(Trp), cytoplasmic + 5 tRNA(Met), cytoplasmic + tRNA(Cys), cytoplasmic + tRNA(His), cytoplasmic + 11 tRNA(Tyr), cytoplasmic + 26 tRNA(Ala), cytoplasmic + 11 tRNA(Asn), cytoplasmic + 10 tRNA(Gln), cytoplasmic + 24 tRNA(Gly), cytoplasmic + 52 tRNA(Lys), cytoplasmic + 11 tRNA(Phe), cytoplasmic + 26 tRNA(Pro), cytoplasmic + 23 tRNA(Ser), cytoplasmic + 19 tRNA(Thr), cytoplasmic + 43 tRNA(Asp), cytoplasmic + 10 s_1583 + 73 s_1591 + KLMA 40444 peptide  (cytoplasm)

17002. r_KLMA_40452_peptide_translation
   231 ATP + 462 H2O + 231 GTP + 13 Val-tRNA(Val) + 5 Ile-tRNA(Ile) + 9 Leu-tRNA(Leu) + Trp-tRNA(Trp) + 4 Met-tRNA(Met) + 3 His-tRNA(His) + 2 Tyr-tRNA(Tyr) + 8 Ala-tRNA(Ala) + 4 Asn-tRNA(Asn) + 2 Gln-tRNA(Gln) + 6 Gly-tRNA(Gly) + 14 Lys-tRNA(Lys) + 4 Phe-tRNA(Phe) + 5 Pro-tRNA(Pro) + 4 Ser-tRNA(Ser) + 4 Thr-tRNA(Thr) + 7 Asp-tRNA(Asp) + 11 s_0428 + 9 s_0748 -> 462 H+ + 231 ADP + 462 phosphate + 231 GDP + 13 tRNA(Val), cytoplasmic + 5 tRNA(Ile), cytoplasmic + 9 tRNA(Leu), cytoplasmic + tRNA(Trp), cytoplasmic + 4 tRNA(Met), cytoplasmic + 3 tRNA(His), cytoplasmic + 2 tRNA(Tyr), cytoplasmic + 8 tRNA(Ala), cytoplasmic + 4 tRNA(Asn), cytoplasmic + 2 tRNA(Gln), cytoplasmic + 6 tRNA(Gly), cytoplasmic + 14 tRNA(Lys), cytoplasmic + 4 tRNA(Phe), cytoplasmic + 5 tRNA(Pro), cytoplasmic + 4 tRNA(Ser), cytoplasmic + 4 tRNA(Thr), cytoplasmic + 7 tRNA(Asp), cytoplasmic + 11 s_1583 + 9 s_1591 + KLMA 40452 peptide  (cytoplasm)

17003. r_KLMA_40465_peptide_translation
   1559 ATP + 3118 H2O + 1559 GTP + 51 Val-tRNA(Val) + 60 Ile-tRNA(Ile) + 80 Leu-tRNA(Leu) + Trp-tRNA(Trp) + 18 Met-tRNA(Met) + 11 Cys-tRNA(Cys) + 9 His-tRNA(His) + 14 Tyr-tRNA(Tyr) + 60 Ala-tRNA(Ala) + 31 Asn-tRNA(Asn) + 18 Gln-tRNA(Gln) + 52 Gly-tRNA(Gly) + 53 Lys-tRNA(Lys) + 23 Phe-tRNA(Phe) + 42 Pro-tRNA(Pro) + 70 Ser-tRNA(Ser) + 40 Thr-tRNA(Thr) + 49 Asp-tRNA(Asp) + 38 s_0428 + 59 s_0748 -> 3118 H+ + 1559 ADP + 3118 phosphate + 1559 GDP + 51 tRNA(Val), cytoplasmic + 60 tRNA(Ile), cytoplasmic + 80 tRNA(Leu), cytoplasmic + tRNA(Trp), cytoplasmic + 18 tRNA(Met), cytoplasmic + 11 tRNA(Cys), cytoplasmic + 9 tRNA(His), cytoplasmic + 14 tRNA(Tyr), cytoplasmic + 60 tRNA(Ala), cytoplasmic + 31 tRNA(Asn), cytoplasmic + 18 tRNA(Gln), cytoplasmic + 52 tRNA(Gly), cytoplasmic + 53 tRNA(Lys), cytoplasmic + 23 tRNA(Phe), cytoplasmic + 42 tRNA(Pro), cytoplasmic + 70 tRNA(Ser), cytoplasmic + 40 tRNA(Thr), cytoplasmic + 49 tRNA(Asp), cytoplasmic + 38 s_1583 + 59 s_1591 + KLMA 40465 peptide  (cytoplasm)

17004. r_KLMA_40482_peptide_translation
   525 ATP + 1050 H2O + 525 GTP + 24 Val-tRNA(Val) + 15 Ile-tRNA(Ile) + 25 Leu-tRNA(Leu) + 2 Trp-tRNA(Trp) + 4 Met-tRNA(Met) + Cys-tRNA(Cys) + 11 His-tRNA(His) + 7 Tyr-tRNA(Tyr) + 14 Ala-tRNA(Ala) + 10 Asn-tRNA(Asn) + 3 Gln-tRNA(Gln) + 24 Gly-tRNA(Gly) + 24 Lys-tRNA(Lys) + 10 Phe-tRNA(Phe) + 13 Pro-tRNA(Pro) + 7 Ser-tRNA(Ser) + 16 Thr-tRNA(Thr) + 16 Asp-tRNA(Asp) + 25 s_0428 + 11 s_0748 -> 1050 H+ + 525 ADP + 1050 phosphate + 525 GDP + 24 tRNA(Val), cytoplasmic + 15 tRNA(Ile), cytoplasmic + 25 tRNA(Leu), cytoplasmic + 2 tRNA(Trp), cytoplasmic + 4 tRNA(Met), cytoplasmic + tRNA(Cys), cytoplasmic + 11 tRNA(His), cytoplasmic + 7 tRNA(Tyr), cytoplasmic + 14 tRNA(Ala), cytoplasmic + 10 tRNA(Asn), cytoplasmic + 3 tRNA(Gln), cytoplasmic + 24 tRNA(Gly), cytoplasmic + 24 tRNA(Lys), cytoplasmic + 10 tRNA(Phe), cytoplasmic + 13 tRNA(Pro), cytoplasmic + 7 tRNA(Ser), cytoplasmic + 16 tRNA(Thr), cytoplasmic + 16 tRNA(Asp), cytoplasmic + 25 s_1583 + 11 s_1591 + KLMA 40482 peptide  (cytoplasm)

17005. r_KLMA_40493_peptide_translation
   499 ATP + 998 H2O + 499 GTP + 18 Val-tRNA(Val) + 16 Ile-tRNA(Ile) + 22 Leu-tRNA(Leu) + 7 Met-tRNA(Met) + Cys-tRNA(Cys) + 4 His-tRNA(His) + 3 Tyr-tRNA(Tyr) + 19 Ala-tRNA(Ala) + 17 Asn-tRNA(Asn) + 14 Gln-tRNA(Gln) + 14 Gly-tRNA(Gly) + 10 Lys-tRNA(Lys) + 12 Phe-tRNA(Phe) + 9 Pro-tRNA(Pro) + 19 Ser-tRNA(Ser) + 15 Thr-tRNA(Thr) + 12 Asp-tRNA(Asp) + 14 s_0428 + 23 s_0748 -> 998 H+ + 499 ADP + 998 phosphate + 499 GDP + 18 tRNA(Val), cytoplasmic + 16 tRNA(Ile), cytoplasmic + 22 tRNA(Leu), cytoplasmic + 7 tRNA(Met), cytoplasmic + tRNA(Cys), cytoplasmic + 4 tRNA(His), cytoplasmic + 3 tRNA(Tyr), cytoplasmic + 19 tRNA(Ala), cytoplasmic + 17 tRNA(Asn), cytoplasmic + 14 tRNA(Gln), cytoplasmic + 14 tRNA(Gly), cytoplasmic + 10 tRNA(Lys), cytoplasmic + 12 tRNA(Phe), cytoplasmic + 9 tRNA(Pro), cytoplasmic + 19 tRNA(Ser), cytoplasmic + 15 tRNA(Thr), cytoplasmic + 12 tRNA(Asp), cytoplasmic + 14 s_1583 + 23 s_1591 + KLMA 40493 peptide  (cytoplasm)

17006. r_KLMA_40500_peptide_translation
   1549 ATP + 3098 H2O + 1549 GTP + 48 Val-tRNA(Val) + 51 Ile-tRNA(Ile) + 108 Leu-tRNA(Leu) + 5 Trp-tRNA(Trp) + 16 Met-tRNA(Met) + 10 Cys-tRNA(Cys) + 12 His-tRNA(His) + 23 Tyr-tRNA(Tyr) + 34 Ala-tRNA(Ala) + 37 Asn-tRNA(Asn) + 34 Gln-tRNA(Gln) + 21 Gly-tRNA(Gly) + 55 Lys-tRNA(Lys) + 23 Phe-tRNA(Phe) + 41 Pro-tRNA(Pro) + 69 Ser-tRNA(Ser) + 60 Thr-tRNA(Thr) + 43 Asp-tRNA(Asp) + 26 s_0428 + 58 s_0748 -> 3098 H+ + 1549 ADP + 3098 phosphate + 1549 GDP + 48 tRNA(Val), cytoplasmic + 51 tRNA(Ile), cytoplasmic + 108 tRNA(Leu), cytoplasmic + 5 tRNA(Trp), cytoplasmic + 16 tRNA(Met), cytoplasmic + 10 tRNA(Cys), cytoplasmic + 12 tRNA(His), cytoplasmic + 23 tRNA(Tyr), cytoplasmic + 34 tRNA(Ala), cytoplasmic + 37 tRNA(Asn), cytoplasmic + 34 tRNA(Gln), cytoplasmic + 21 tRNA(Gly), cytoplasmic + 55 tRNA(Lys), cytoplasmic + 23 tRNA(Phe), cytoplasmic + 41 tRNA(Pro), cytoplasmic + 69 tRNA(Ser), cytoplasmic + 60 tRNA(Thr), cytoplasmic + 43 tRNA(Asp), cytoplasmic + 26 s_1583 + 58 s_1591 + KLMA 40500 peptide  (cytoplasm)

17007. r_KLMA_40503_peptide_translation
   1093 ATP + 2186 H2O + 1093 GTP + 39 Val-tRNA(Val) + 44 Ile-tRNA(Ile) + 51 Leu-tRNA(Leu) + 7 Trp-tRNA(Trp) + 6 Met-tRNA(Met) + 3 Cys-tRNA(Cys) + 8 His-tRNA(His) + 10 Tyr-tRNA(Tyr) + 24 Ala-tRNA(Ala) + 42 Asn-tRNA(Asn) + 26 Gln-tRNA(Gln) + 17 Gly-tRNA(Gly) + 43 Lys-tRNA(Lys) + 22 Phe-tRNA(Phe) + 16 Pro-tRNA(Pro) + 56 Ser-tRNA(Ser) + 30 Thr-tRNA(Thr) + 40 Asp-tRNA(Asp) + 16 s_0428 + 46 s_0748 -> 2186 H+ + 1093 ADP + 2186 phosphate + 1093 GDP + 39 tRNA(Val), cytoplasmic + 44 tRNA(Ile), cytoplasmic + 51 tRNA(Leu), cytoplasmic + 7 tRNA(Trp), cytoplasmic + 6 tRNA(Met), cytoplasmic + 3 tRNA(Cys), cytoplasmic + 8 tRNA(His), cytoplasmic + 10 tRNA(Tyr), cytoplasmic + 24 tRNA(Ala), cytoplasmic + 42 tRNA(Asn), cytoplasmic + 26 tRNA(Gln), cytoplasmic + 17 tRNA(Gly), cytoplasmic + 43 tRNA(Lys), cytoplasmic + 22 tRNA(Phe), cytoplasmic + 16 tRNA(Pro), cytoplasmic + 56 tRNA(Ser), cytoplasmic + 30 tRNA(Thr), cytoplasmic + 40 tRNA(Asp), cytoplasmic + 16 s_1583 + 46 s_1591 + KLMA 40503 peptide  (cytoplasm)

17008. r_KLMA_40522_peptide_translation
   1885 ATP + 3770 H2O + 1885 GTP + 62 Val-tRNA(Val) + 62 Ile-tRNA(Ile) + 84 Leu-tRNA(Leu) + 10 Trp-tRNA(Trp) + 11 Met-tRNA(Met) + 8 Cys-tRNA(Cys) + 21 His-tRNA(His) + 22 Tyr-tRNA(Tyr) + 59 Ala-tRNA(Ala) + 59 Asn-tRNA(Asn) + 29 Gln-tRNA(Gln) + 71 Gly-tRNA(Gly) + 67 Lys-tRNA(Lys) + 50 Phe-tRNA(Phe) + 27 Pro-tRNA(Pro) + 89 Ser-tRNA(Ser) + 61 Thr-tRNA(Thr) + 60 Asp-tRNA(Asp) + 45 s_0428 + 45 s_0748 -> 3770 H+ + 1885 ADP + 3770 phosphate + 1885 GDP + 62 tRNA(Val), cytoplasmic + 62 tRNA(Ile), cytoplasmic + 84 tRNA(Leu), cytoplasmic + 10 tRNA(Trp), cytoplasmic + 11 tRNA(Met), cytoplasmic + 8 tRNA(Cys), cytoplasmic + 21 tRNA(His), cytoplasmic + 22 tRNA(Tyr), cytoplasmic + 59 tRNA(Ala), cytoplasmic + 59 tRNA(Asn), cytoplasmic + 29 tRNA(Gln), cytoplasmic + 71 tRNA(Gly), cytoplasmic + 67 tRNA(Lys), cytoplasmic + 50 tRNA(Phe), cytoplasmic + 27 tRNA(Pro), cytoplasmic + 89 tRNA(Ser), cytoplasmic + 61 tRNA(Thr), cytoplasmic + 60 tRNA(Asp), cytoplasmic + 45 s_1583 + 45 s_1591 + KLMA 40522 peptide  (cytoplasm)

17009. r_KLMA_40530_peptide_translation
   353 ATP + 706 H2O + 353 GTP + 17 Val-tRNA(Val) + 9 Ile-tRNA(Ile) + 13 Leu-tRNA(Leu) + 2 Trp-tRNA(Trp) + 6 Met-tRNA(Met) + 3 Cys-tRNA(Cys) + 4 His-tRNA(His) + 3 Tyr-tRNA(Tyr) + 9 Ala-tRNA(Ala) + 11 Asn-tRNA(Asn) + 17 Gln-tRNA(Gln) + 11 Gly-tRNA(Gly) + 8 Lys-tRNA(Lys) + 10 Phe-tRNA(Phe) + 9 Pro-tRNA(Pro) + 14 Ser-tRNA(Ser) + 11 Thr-tRNA(Thr) + 10 Asp-tRNA(Asp) + 5 s_0428 + 4 s_0748 -> 706 H+ + 353 ADP + 706 phosphate + 353 GDP + 17 tRNA(Val), cytoplasmic + 9 tRNA(Ile), cytoplasmic + 13 tRNA(Leu), cytoplasmic + 2 tRNA(Trp), cytoplasmic + 6 tRNA(Met), cytoplasmic + 3 tRNA(Cys), cytoplasmic + 4 tRNA(His), cytoplasmic + 3 tRNA(Tyr), cytoplasmic + 9 tRNA(Ala), cytoplasmic + 11 tRNA(Asn), cytoplasmic + 17 tRNA(Gln), cytoplasmic + 11 tRNA(Gly), cytoplasmic + 8 tRNA(Lys), cytoplasmic + 10 tRNA(Phe), cytoplasmic + 9 tRNA(Pro), cytoplasmic + 14 tRNA(Ser), cytoplasmic + 11 tRNA(Thr), cytoplasmic + 10 tRNA(Asp), cytoplasmic + 5 s_1583 + 4 s_1591 + KLMA 40530 peptide  (cytoplasm)

17010. r_KLMA_40546_peptide_translation
   365 ATP + 730 H2O + 365 GTP + 17 Val-tRNA(Val) + 9 Ile-tRNA(Ile) + 17 Leu-tRNA(Leu) + Trp-tRNA(Trp) + 7 Met-tRNA(Met) + Cys-tRNA(Cys) + 7 His-tRNA(His) + 8 Tyr-tRNA(Tyr) + 12 Ala-tRNA(Ala) + 5 Asn-tRNA(Asn) + 7 Gln-tRNA(Gln) + 12 Gly-tRNA(Gly) + 13 Lys-tRNA(Lys) + 9 Phe-tRNA(Phe) + 8 Pro-tRNA(Pro) + 10 Ser-tRNA(Ser) + 10 Thr-tRNA(Thr) + 10 Asp-tRNA(Asp) + 9 s_0428 + 10 s_0748 -> 730 H+ + 365 ADP + 730 phosphate + 365 GDP + 17 tRNA(Val), cytoplasmic + 9 tRNA(Ile), cytoplasmic + 17 tRNA(Leu), cytoplasmic + tRNA(Trp), cytoplasmic + 7 tRNA(Met), cytoplasmic + tRNA(Cys), cytoplasmic + 7 tRNA(His), cytoplasmic + 8 tRNA(Tyr), cytoplasmic + 12 tRNA(Ala), cytoplasmic + 5 tRNA(Asn), cytoplasmic + 7 tRNA(Gln), cytoplasmic + 12 tRNA(Gly), cytoplasmic + 13 tRNA(Lys), cytoplasmic + 9 tRNA(Phe), cytoplasmic + 8 tRNA(Pro), cytoplasmic + 10 tRNA(Ser), cytoplasmic + 10 tRNA(Thr), cytoplasmic + 10 tRNA(Asp), cytoplasmic + 9 s_1583 + 10 s_1591 + KLMA 40546 peptide  (cytoplasm)

17011. r_KLMA_40555_peptide_translation
   2347 ATP + 4694 H2O + 2347 GTP + 52 Val-tRNA(Val) + 65 Ile-tRNA(Ile) + 89 Leu-tRNA(Leu) + 11 Trp-tRNA(Trp) + 30 Met-tRNA(Met) + 5 Cys-tRNA(Cys) + 21 His-tRNA(His) + 30 Tyr-tRNA(Tyr) + 67 Ala-tRNA(Ala) + 48 Asn-tRNA(Asn) + 35 Gln-tRNA(Gln) + 70 Gly-tRNA(Gly) + 128 Lys-tRNA(Lys) + 49 Phe-tRNA(Phe) + 48 Pro-tRNA(Pro) + 74 Ser-tRNA(Ser) + 66 Thr-tRNA(Thr) + 91 Asp-tRNA(Asp) + 67 s_0428 + 127 s_0748 -> 4694 H+ + 2347 ADP + 4694 phosphate + 2347 GDP + 52 tRNA(Val), cytoplasmic + 65 tRNA(Ile), cytoplasmic + 89 tRNA(Leu), cytoplasmic + 11 tRNA(Trp), cytoplasmic + 30 tRNA(Met), cytoplasmic + 5 tRNA(Cys), cytoplasmic + 21 tRNA(His), cytoplasmic + 30 tRNA(Tyr), cytoplasmic + 67 tRNA(Ala), cytoplasmic + 48 tRNA(Asn), cytoplasmic + 35 tRNA(Gln), cytoplasmic + 70 tRNA(Gly), cytoplasmic + 128 tRNA(Lys), cytoplasmic + 49 tRNA(Phe), cytoplasmic + 48 tRNA(Pro), cytoplasmic + 74 tRNA(Ser), cytoplasmic + 66 tRNA(Thr), cytoplasmic + 91 tRNA(Asp), cytoplasmic + 67 s_1583 + 127 s_1591 + KLMA 40555 peptide  (cytoplasm)

17012. r_KLMA_40558_peptide_translation
   437 ATP + 874 H2O + 437 GTP + 23 Val-tRNA(Val) + 8 Ile-tRNA(Ile) + 27 Leu-tRNA(Leu) + Trp-tRNA(Trp) + 6 Met-tRNA(Met) + 4 Cys-tRNA(Cys) + 2 His-tRNA(His) + 6 Tyr-tRNA(Tyr) + 12 Ala-tRNA(Ala) + 13 Asn-tRNA(Asn) + 8 Gln-tRNA(Gln) + 9 Gly-tRNA(Gly) + 29 Lys-tRNA(Lys) + 8 Phe-tRNA(Phe) + 9 Pro-tRNA(Pro) + 16 Ser-tRNA(Ser) + 8 Thr-tRNA(Thr) + 12 Asp-tRNA(Asp) + 8 s_0428 + 9 s_0748 -> 874 H+ + 437 ADP + 874 phosphate + 437 GDP + 23 tRNA(Val), cytoplasmic + 8 tRNA(Ile), cytoplasmic + 27 tRNA(Leu), cytoplasmic + tRNA(Trp), cytoplasmic + 6 tRNA(Met), cytoplasmic + 4 tRNA(Cys), cytoplasmic + 2 tRNA(His), cytoplasmic + 6 tRNA(Tyr), cytoplasmic + 12 tRNA(Ala), cytoplasmic + 13 tRNA(Asn), cytoplasmic + 8 tRNA(Gln), cytoplasmic + 9 tRNA(Gly), cytoplasmic + 29 tRNA(Lys), cytoplasmic + 8 tRNA(Phe), cytoplasmic + 9 tRNA(Pro), cytoplasmic + 16 tRNA(Ser), cytoplasmic + 8 tRNA(Thr), cytoplasmic + 12 tRNA(Asp), cytoplasmic + 8 s_1583 + 9 s_1591 + KLMA 40558 peptide  (cytoplasm)

17013. r_KLMA_40577_peptide_translation
   295 ATP + 590 H2O + 295 GTP + 11 Val-tRNA(Val) + 8 Ile-tRNA(Ile) + 16 Leu-tRNA(Leu) + 2 Trp-tRNA(Trp) + 3 Met-tRNA(Met) + Cys-tRNA(Cys) + 7 His-tRNA(His) + 4 Tyr-tRNA(Tyr) + 6 Ala-tRNA(Ala) + 9 Asn-tRNA(Asn) + 8 Gln-tRNA(Gln) + 10 Gly-tRNA(Gly) + 11 Lys-tRNA(Lys) + 3 Phe-tRNA(Phe) + 2 Pro-tRNA(Pro) + 5 Ser-tRNA(Ser) + 9 Thr-tRNA(Thr) + 8 Asp-tRNA(Asp) + 17 s_0428 + 7 s_0748 -> 590 H+ + 295 ADP + 590 phosphate + 295 GDP + 11 tRNA(Val), cytoplasmic + 8 tRNA(Ile), cytoplasmic + 16 tRNA(Leu), cytoplasmic + 2 tRNA(Trp), cytoplasmic + 3 tRNA(Met), cytoplasmic + tRNA(Cys), cytoplasmic + 7 tRNA(His), cytoplasmic + 4 tRNA(Tyr), cytoplasmic + 6 tRNA(Ala), cytoplasmic + 9 tRNA(Asn), cytoplasmic + 8 tRNA(Gln), cytoplasmic + 10 tRNA(Gly), cytoplasmic + 11 tRNA(Lys), cytoplasmic + 3 tRNA(Phe), cytoplasmic + 2 tRNA(Pro), cytoplasmic + 5 tRNA(Ser), cytoplasmic + 9 tRNA(Thr), cytoplasmic + 8 tRNA(Asp), cytoplasmic + 17 s_1583 + 7 s_1591 + KLMA 40577 peptide  (cytoplasm)

17014. r_KLMA_40579_peptide_translation
   903 ATP + 1806 H2O + 903 GTP + 20 Val-tRNA(Val) + 32 Ile-tRNA(Ile) + 54 Leu-tRNA(Leu) + 4 Trp-tRNA(Trp) + 9 Met-tRNA(Met) + 5 Cys-tRNA(Cys) + 9 His-tRNA(His) + 30 Tyr-tRNA(Tyr) + 17 Ala-tRNA(Ala) + 37 Asn-tRNA(Asn) + 23 Gln-tRNA(Gln) + 11 Gly-tRNA(Gly) + 42 Lys-tRNA(Lys) + 17 Phe-tRNA(Phe) + 11 Pro-tRNA(Pro) + 27 Ser-tRNA(Ser) + 19 Thr-tRNA(Thr) + 30 Asp-tRNA(Asp) + 23 s_0428 + 31 s_0748 -> 1806 H+ + 903 ADP + 1806 phosphate + 903 GDP + 20 tRNA(Val), cytoplasmic + 32 tRNA(Ile), cytoplasmic + 54 tRNA(Leu), cytoplasmic + 4 tRNA(Trp), cytoplasmic + 9 tRNA(Met), cytoplasmic + 5 tRNA(Cys), cytoplasmic + 9 tRNA(His), cytoplasmic + 30 tRNA(Tyr), cytoplasmic + 17 tRNA(Ala), cytoplasmic + 37 tRNA(Asn), cytoplasmic + 23 tRNA(Gln), cytoplasmic + 11 tRNA(Gly), cytoplasmic + 42 tRNA(Lys), cytoplasmic + 17 tRNA(Phe), cytoplasmic + 11 tRNA(Pro), cytoplasmic + 27 tRNA(Ser), cytoplasmic + 19 tRNA(Thr), cytoplasmic + 30 tRNA(Asp), cytoplasmic + 23 s_1583 + 31 s_1591 + KLMA 40579 peptide  (cytoplasm)

17015. r_KLMA_40581_peptide_translation
   275 ATP + 550 H2O + 275 GTP + 10 Val-tRNA(Val) + 7 Ile-tRNA(Ile) + 14 Leu-tRNA(Leu) + 4 Met-tRNA(Met) + Cys-tRNA(Cys) + 2 His-tRNA(His) + 5 Tyr-tRNA(Tyr) + 7 Ala-tRNA(Ala) + 6 Asn-tRNA(Asn) + 7 Gln-tRNA(Gln) + 4 Gly-tRNA(Gly) + 13 Lys-tRNA(Lys) + 3 Phe-tRNA(Phe) + 4 Pro-tRNA(Pro) + 12 Ser-tRNA(Ser) + 9 Thr-tRNA(Thr) + 7 Asp-tRNA(Asp) + 14 s_0428 + 8 s_0748 -> 550 H+ + 275 ADP + 550 phosphate + 275 GDP + 10 tRNA(Val), cytoplasmic + 7 tRNA(Ile), cytoplasmic + 14 tRNA(Leu), cytoplasmic + 4 tRNA(Met), cytoplasmic + tRNA(Cys), cytoplasmic + 2 tRNA(His), cytoplasmic + 5 tRNA(Tyr), cytoplasmic + 7 tRNA(Ala), cytoplasmic + 6 tRNA(Asn), cytoplasmic + 7 tRNA(Gln), cytoplasmic + 4 tRNA(Gly), cytoplasmic + 13 tRNA(Lys), cytoplasmic + 3 tRNA(Phe), cytoplasmic + 4 tRNA(Pro), cytoplasmic + 12 tRNA(Ser), cytoplasmic + 9 tRNA(Thr), cytoplasmic + 7 tRNA(Asp), cytoplasmic + 14 s_1583 + 8 s_1591 + KLMA 40581 peptide  (cytoplasm)

17016. r_KLMA_40607_peptide_translation
   145 ATP + 290 H2O + 145 GTP + 8 Val-tRNA(Val) + 3 Ile-tRNA(Ile) + 5 Leu-tRNA(Leu) + 3 Met-tRNA(Met) + 2 His-tRNA(His) + Tyr-tRNA(Tyr) + 9 Ala-tRNA(Ala) + 2 Asn-tRNA(Asn) + 2 Gln-tRNA(Gln) + Gly-tRNA(Gly) + 11 Lys-tRNA(Lys) + 2 Phe-tRNA(Phe) + 3 Pro-tRNA(Pro) + 3 Ser-tRNA(Ser) + 7 Thr-tRNA(Thr) + Asp-tRNA(Asp) + 7 s_0428 + 2 s_0748 -> 290 H+ + 145 ADP + 290 phosphate + 145 GDP + 8 tRNA(Val), cytoplasmic + 3 tRNA(Ile), cytoplasmic + 5 tRNA(Leu), cytoplasmic + 3 tRNA(Met), cytoplasmic + 2 tRNA(His), cytoplasmic + tRNA(Tyr), cytoplasmic + 9 tRNA(Ala), cytoplasmic + 2 tRNA(Asn), cytoplasmic + 2 tRNA(Gln), cytoplasmic + tRNA(Gly), cytoplasmic + 11 tRNA(Lys), cytoplasmic + 2 tRNA(Phe), cytoplasmic + 3 tRNA(Pro), cytoplasmic + 3 tRNA(Ser), cytoplasmic + 7 tRNA(Thr), cytoplasmic + tRNA(Asp), cytoplasmic + 7 s_1583 + 2 s_1591 + KLMA 40607 peptide  (cytoplasm)

17017. r_KLMA_40609_peptide_translation
   791 ATP + 1582 H2O + 791 GTP + 22 Val-tRNA(Val) + 29 Ile-tRNA(Ile) + 55 Leu-tRNA(Leu) + 5 Trp-tRNA(Trp) + 5 Met-tRNA(Met) + 3 Cys-tRNA(Cys) + 9 His-tRNA(His) + 13 Tyr-tRNA(Tyr) + 16 Ala-tRNA(Ala) + 18 Asn-tRNA(Asn) + 26 Gln-tRNA(Gln) + 13 Gly-tRNA(Gly) + 30 Lys-tRNA(Lys) + 21 Phe-tRNA(Phe) + 9 Pro-tRNA(Pro) + 27 Ser-tRNA(Ser) + 17 Thr-tRNA(Thr) + 31 Asp-tRNA(Asp) + 17 s_0428 + 29 s_0748 -> 1582 H+ + 791 ADP + 1582 phosphate + 791 GDP + 22 tRNA(Val), cytoplasmic + 29 tRNA(Ile), cytoplasmic + 55 tRNA(Leu), cytoplasmic + 5 tRNA(Trp), cytoplasmic + 5 tRNA(Met), cytoplasmic + 3 tRNA(Cys), cytoplasmic + 9 tRNA(His), cytoplasmic + 13 tRNA(Tyr), cytoplasmic + 16 tRNA(Ala), cytoplasmic + 18 tRNA(Asn), cytoplasmic + 26 tRNA(Gln), cytoplasmic + 13 tRNA(Gly), cytoplasmic + 30 tRNA(Lys), cytoplasmic + 21 tRNA(Phe), cytoplasmic + 9 tRNA(Pro), cytoplasmic + 27 tRNA(Ser), cytoplasmic + 17 tRNA(Thr), cytoplasmic + 31 tRNA(Asp), cytoplasmic + 17 s_1583 + 29 s_1591 + KLMA 40609 peptide  (cytoplasm)

17018. r_KLMA_40619_peptide_translation
   1539 ATP + 3078 H2O + 1539 GTP + 51 Val-tRNA(Val) + 43 Ile-tRNA(Ile) + 75 Leu-tRNA(Leu) + 3 Trp-tRNA(Trp) + 21 Met-tRNA(Met) + 7 Cys-tRNA(Cys) + 21 His-tRNA(His) + 29 Tyr-tRNA(Tyr) + 52 Ala-tRNA(Ala) + 30 Asn-tRNA(Asn) + 30 Gln-tRNA(Gln) + 39 Gly-tRNA(Gly) + 55 Lys-tRNA(Lys) + 30 Phe-tRNA(Phe) + 40 Pro-tRNA(Pro) + 51 Ser-tRNA(Ser) + 37 Thr-tRNA(Thr) + 43 Asp-tRNA(Asp) + 47 s_0428 + 65 s_0748 -> 3078 H+ + 1539 ADP + 3078 phosphate + 1539 GDP + 51 tRNA(Val), cytoplasmic + 43 tRNA(Ile), cytoplasmic + 75 tRNA(Leu), cytoplasmic + 3 tRNA(Trp), cytoplasmic + 21 tRNA(Met), cytoplasmic + 7 tRNA(Cys), cytoplasmic + 21 tRNA(His), cytoplasmic + 29 tRNA(Tyr), cytoplasmic + 52 tRNA(Ala), cytoplasmic + 30 tRNA(Asn), cytoplasmic + 30 tRNA(Gln), cytoplasmic + 39 tRNA(Gly), cytoplasmic + 55 tRNA(Lys), cytoplasmic + 30 tRNA(Phe), cytoplasmic + 40 tRNA(Pro), cytoplasmic + 51 tRNA(Ser), cytoplasmic + 37 tRNA(Thr), cytoplasmic + 43 tRNA(Asp), cytoplasmic + 47 s_1583 + 65 s_1591 + KLMA 40619 peptide  (cytoplasm)

17019. r_KLMA_50008_peptide_translation
   271 ATP + 542 H2O + 271 GTP + 20 Val-tRNA(Val) + 5 Ile-tRNA(Ile) + 16 Leu-tRNA(Leu) + 2 Trp-tRNA(Trp) + 2 Met-tRNA(Met) + 2 His-tRNA(His) + 13 Ala-tRNA(Ala) + 4 Asn-tRNA(Asn) + 8 Gln-tRNA(Gln) + 11 Gly-tRNA(Gly) + 8 Lys-tRNA(Lys) + Phe-tRNA(Phe) + 2 Pro-tRNA(Pro) + 7 Ser-tRNA(Ser) + 6 Thr-tRNA(Thr) + 8 Asp-tRNA(Asp) + 7 s_0428 + 13 s_0748 -> 542 H+ + 271 ADP + 542 phosphate + 271 GDP + 20 tRNA(Val), cytoplasmic + 5 tRNA(Ile), cytoplasmic + 16 tRNA(Leu), cytoplasmic + 2 tRNA(Trp), cytoplasmic + 2 tRNA(Met), cytoplasmic + 2 tRNA(His), cytoplasmic + 13 tRNA(Ala), cytoplasmic + 4 tRNA(Asn), cytoplasmic + 8 tRNA(Gln), cytoplasmic + 11 tRNA(Gly), cytoplasmic + 8 tRNA(Lys), cytoplasmic + tRNA(Phe), cytoplasmic + 2 tRNA(Pro), cytoplasmic + 7 tRNA(Ser), cytoplasmic + 6 tRNA(Thr), cytoplasmic + 8 tRNA(Asp), cytoplasmic + 7 s_1583 + 13 s_1591 + KLMA 50008 peptide  (cytoplasm)

17020. r_KLMA_50045_peptide_translation
   1421 ATP + 2842 H2O + 1421 GTP + 42 Val-tRNA(Val) + 43 Ile-tRNA(Ile) + 67 Leu-tRNA(Leu) + 6 Trp-tRNA(Trp) + 14 Met-tRNA(Met) + 5 Cys-tRNA(Cys) + 13 His-tRNA(His) + 19 Tyr-tRNA(Tyr) + 45 Ala-tRNA(Ala) + 40 Asn-tRNA(Asn) + 28 Gln-tRNA(Gln) + 19 Gly-tRNA(Gly) + 73 Lys-tRNA(Lys) + 36 Phe-tRNA(Phe) + 25 Pro-tRNA(Pro) + 56 Ser-tRNA(Ser) + 40 Thr-tRNA(Thr) + 47 Asp-tRNA(Asp) + 30 s_0428 + 62 s_0748 -> 2842 H+ + 1421 ADP + 2842 phosphate + 1421 GDP + 42 tRNA(Val), cytoplasmic + 43 tRNA(Ile), cytoplasmic + 67 tRNA(Leu), cytoplasmic + 6 tRNA(Trp), cytoplasmic + 14 tRNA(Met), cytoplasmic + 5 tRNA(Cys), cytoplasmic + 13 tRNA(His), cytoplasmic + 19 tRNA(Tyr), cytoplasmic + 45 tRNA(Ala), cytoplasmic + 40 tRNA(Asn), cytoplasmic + 28 tRNA(Gln), cytoplasmic + 19 tRNA(Gly), cytoplasmic + 73 tRNA(Lys), cytoplasmic + 36 tRNA(Phe), cytoplasmic + 25 tRNA(Pro), cytoplasmic + 56 tRNA(Ser), cytoplasmic + 40 tRNA(Thr), cytoplasmic + 47 tRNA(Asp), cytoplasmic + 30 s_1583 + 62 s_1591 + KLMA 50045 peptide  (cytoplasm)

17021. r_KLMA_50057_peptide_translation
   2141 ATP + 4282 H2O + 2141 GTP + 77 Val-tRNA(Val) + 82 Ile-tRNA(Ile) + 94 Leu-tRNA(Leu) + 8 Trp-tRNA(Trp) + 31 Met-tRNA(Met) + 11 Cys-tRNA(Cys) + 25 His-tRNA(His) + 28 Tyr-tRNA(Tyr) + 74 Ala-tRNA(Ala) + 40 Asn-tRNA(Asn) + 34 Gln-tRNA(Gln) + 60 Gly-tRNA(Gly) + 86 Lys-tRNA(Lys) + 45 Phe-tRNA(Phe) + 45 Pro-tRNA(Pro) + 61 Ser-tRNA(Ser) + 52 Thr-tRNA(Thr) + 61 Asp-tRNA(Asp) + 59 s_0428 + 97 s_0748 -> 4282 H+ + 2141 ADP + 4282 phosphate + 2141 GDP + 77 tRNA(Val), cytoplasmic + 82 tRNA(Ile), cytoplasmic + 94 tRNA(Leu), cytoplasmic + 8 tRNA(Trp), cytoplasmic + 31 tRNA(Met), cytoplasmic + 11 tRNA(Cys), cytoplasmic + 25 tRNA(His), cytoplasmic + 28 tRNA(Tyr), cytoplasmic + 74 tRNA(Ala), cytoplasmic + 40 tRNA(Asn), cytoplasmic + 34 tRNA(Gln), cytoplasmic + 60 tRNA(Gly), cytoplasmic + 86 tRNA(Lys), cytoplasmic + 45 tRNA(Phe), cytoplasmic + 45 tRNA(Pro), cytoplasmic + 61 tRNA(Ser), cytoplasmic + 52 tRNA(Thr), cytoplasmic + 61 tRNA(Asp), cytoplasmic + 59 s_1583 + 97 s_1591 + KLMA 50057 peptide  (cytoplasm)

17022. r_KLMA_50072_peptide_translation
   835 ATP + 1670 H2O + 835 GTP + 17 Val-tRNA(Val) + 12 Ile-tRNA(Ile) + 36 Leu-tRNA(Leu) + 3 Trp-tRNA(Trp) + 11 Met-tRNA(Met) + 6 Cys-tRNA(Cys) + 9 His-tRNA(His) + 15 Tyr-tRNA(Tyr) + 27 Ala-tRNA(Ala) + 20 Asn-tRNA(Asn) + 26 Gln-tRNA(Gln) + 18 Gly-tRNA(Gly) + 45 Lys-tRNA(Lys) + 13 Phe-tRNA(Phe) + 13 Pro-tRNA(Pro) + 18 Ser-tRNA(Ser) + 20 Thr-tRNA(Thr) + 22 Asp-tRNA(Asp) + 19 s_0428 + 67 s_0748 -> 1670 H+ + 835 ADP + 1670 phosphate + 835 GDP + 17 tRNA(Val), cytoplasmic + 12 tRNA(Ile), cytoplasmic + 36 tRNA(Leu), cytoplasmic + 3 tRNA(Trp), cytoplasmic + 11 tRNA(Met), cytoplasmic + 6 tRNA(Cys), cytoplasmic + 9 tRNA(His), cytoplasmic + 15 tRNA(Tyr), cytoplasmic + 27 tRNA(Ala), cytoplasmic + 20 tRNA(Asn), cytoplasmic + 26 tRNA(Gln), cytoplasmic + 18 tRNA(Gly), cytoplasmic + 45 tRNA(Lys), cytoplasmic + 13 tRNA(Phe), cytoplasmic + 13 tRNA(Pro), cytoplasmic + 18 tRNA(Ser), cytoplasmic + 20 tRNA(Thr), cytoplasmic + 22 tRNA(Asp), cytoplasmic + 19 s_1583 + 67 s_1591 + KLMA 50072 peptide  (cytoplasm)

17023. r_KLMA_50085_peptide_translation
   1145 ATP + 2290 H2O + 1145 GTP + 31 Val-tRNA(Val) + 35 Ile-tRNA(Ile) + 42 Leu-tRNA(Leu) + 10 Trp-tRNA(Trp) + 9 Met-tRNA(Met) + 7 Cys-tRNA(Cys) + 15 His-tRNA(His) + 21 Tyr-tRNA(Tyr) + 26 Ala-tRNA(Ala) + 33 Asn-tRNA(Asn) + 29 Gln-tRNA(Gln) + 41 Gly-tRNA(Gly) + 30 Lys-tRNA(Lys) + 18 Phe-tRNA(Phe) + 18 Pro-tRNA(Pro) + 51 Ser-tRNA(Ser) + 37 Thr-tRNA(Thr) + 56 Asp-tRNA(Asp) + 26 s_0428 + 37 s_0748 -> 2290 H+ + 1145 ADP + 2290 phosphate + 1145 GDP + 31 tRNA(Val), cytoplasmic + 35 tRNA(Ile), cytoplasmic + 42 tRNA(Leu), cytoplasmic + 10 tRNA(Trp), cytoplasmic + 9 tRNA(Met), cytoplasmic + 7 tRNA(Cys), cytoplasmic + 15 tRNA(His), cytoplasmic + 21 tRNA(Tyr), cytoplasmic + 26 tRNA(Ala), cytoplasmic + 33 tRNA(Asn), cytoplasmic + 29 tRNA(Gln), cytoplasmic + 41 tRNA(Gly), cytoplasmic + 30 tRNA(Lys), cytoplasmic + 18 tRNA(Phe), cytoplasmic + 18 tRNA(Pro), cytoplasmic + 51 tRNA(Ser), cytoplasmic + 37 tRNA(Thr), cytoplasmic + 56 tRNA(Asp), cytoplasmic + 26 s_1583 + 37 s_1591 + KLMA 50085 peptide  (cytoplasm)

17024. r_KLMA_50119_peptide_translation
   605 ATP + 1210 H2O + 605 GTP + 18 Val-tRNA(Val) + 11 Ile-tRNA(Ile) + 22 Leu-tRNA(Leu) + 6 Trp-tRNA(Trp) + 8 Met-tRNA(Met) + 5 Cys-tRNA(Cys) + 6 His-tRNA(His) + 10 Tyr-tRNA(Tyr) + 20 Ala-tRNA(Ala) + 13 Asn-tRNA(Asn) + 14 Gln-tRNA(Gln) + 10 Gly-tRNA(Gly) + 31 Lys-tRNA(Lys) + 5 Phe-tRNA(Phe) + 7 Pro-tRNA(Pro) + 17 Ser-tRNA(Ser) + 10 Thr-tRNA(Thr) + 25 Asp-tRNA(Asp) + 19 s_0428 + 45 s_0748 -> 1210 H+ + 605 ADP + 1210 phosphate + 605 GDP + 18 tRNA(Val), cytoplasmic + 11 tRNA(Ile), cytoplasmic + 22 tRNA(Leu), cytoplasmic + 6 tRNA(Trp), cytoplasmic + 8 tRNA(Met), cytoplasmic + 5 tRNA(Cys), cytoplasmic + 6 tRNA(His), cytoplasmic + 10 tRNA(Tyr), cytoplasmic + 20 tRNA(Ala), cytoplasmic + 13 tRNA(Asn), cytoplasmic + 14 tRNA(Gln), cytoplasmic + 10 tRNA(Gly), cytoplasmic + 31 tRNA(Lys), cytoplasmic + 5 tRNA(Phe), cytoplasmic + 7 tRNA(Pro), cytoplasmic + 17 tRNA(Ser), cytoplasmic + 10 tRNA(Thr), cytoplasmic + 25 tRNA(Asp), cytoplasmic + 19 s_1583 + 45 s_1591 + KLMA 50119 peptide  (cytoplasm)

17025. r_KLMA_50143_peptide_translation
   811 ATP + 1622 H2O + 811 GTP + 41 Val-tRNA(Val) + 30 Ile-tRNA(Ile) + 36 Leu-tRNA(Leu) + 14 Met-tRNA(Met) + 4 Cys-tRNA(Cys) + 8 His-tRNA(His) + 7 Tyr-tRNA(Tyr) + 23 Ala-tRNA(Ala) + 14 Asn-tRNA(Asn) + 14 Gln-tRNA(Gln) + 26 Gly-tRNA(Gly) + 36 Lys-tRNA(Lys) + 11 Phe-tRNA(Phe) + 16 Pro-tRNA(Pro) + 26 Ser-tRNA(Ser) + 18 Thr-tRNA(Thr) + 21 Asp-tRNA(Asp) + 26 s_0428 + 34 s_0748 -> 1622 H+ + 811 ADP + 1622 phosphate + 811 GDP + 41 tRNA(Val), cytoplasmic + 30 tRNA(Ile), cytoplasmic + 36 tRNA(Leu), cytoplasmic + 14 tRNA(Met), cytoplasmic + 4 tRNA(Cys), cytoplasmic + 8 tRNA(His), cytoplasmic + 7 tRNA(Tyr), cytoplasmic + 23 tRNA(Ala), cytoplasmic + 14 tRNA(Asn), cytoplasmic + 14 tRNA(Gln), cytoplasmic + 26 tRNA(Gly), cytoplasmic + 36 tRNA(Lys), cytoplasmic + 11 tRNA(Phe), cytoplasmic + 16 tRNA(Pro), cytoplasmic + 26 tRNA(Ser), cytoplasmic + 18 tRNA(Thr), cytoplasmic + 21 tRNA(Asp), cytoplasmic + 26 s_1583 + 34 s_1591 + KLMA 50143 peptide  (cytoplasm)

17026. r_KLMA_50146_peptide_translation
   555 ATP + 1110 H2O + 555 GTP + 7 Val-tRNA(Val) + 14 Ile-tRNA(Ile) + 24 Leu-tRNA(Leu) + 4 Trp-tRNA(Trp) + 4 Met-tRNA(Met) + 9 Cys-tRNA(Cys) + 6 His-tRNA(His) + 14 Tyr-tRNA(Tyr) + 14 Ala-tRNA(Ala) + 7 Asn-tRNA(Asn) + 12 Gln-tRNA(Gln) + 17 Gly-tRNA(Gly) + 19 Lys-tRNA(Lys) + 14 Phe-tRNA(Phe) + 13 Pro-tRNA(Pro) + 26 Ser-tRNA(Ser) + 14 Thr-tRNA(Thr) + 21 Asp-tRNA(Asp) + 11 s_0428 + 27 s_0748 -> 1110 H+ + 555 ADP + 1110 phosphate + 555 GDP + 7 tRNA(Val), cytoplasmic + 14 tRNA(Ile), cytoplasmic + 24 tRNA(Leu), cytoplasmic + 4 tRNA(Trp), cytoplasmic + 4 tRNA(Met), cytoplasmic + 9 tRNA(Cys), cytoplasmic + 6 tRNA(His), cytoplasmic + 14 tRNA(Tyr), cytoplasmic + 14 tRNA(Ala), cytoplasmic + 7 tRNA(Asn), cytoplasmic + 12 tRNA(Gln), cytoplasmic + 17 tRNA(Gly), cytoplasmic + 19 tRNA(Lys), cytoplasmic + 14 tRNA(Phe), cytoplasmic + 13 tRNA(Pro), cytoplasmic + 26 tRNA(Ser), cytoplasmic + 14 tRNA(Thr), cytoplasmic + 21 tRNA(Asp), cytoplasmic + 11 s_1583 + 27 s_1591 + KLMA 50146 peptide  (cytoplasm)

17027. r_KLMA_50157_peptide_translation
   495 ATP + 990 H2O + 495 GTP + 15 Val-tRNA(Val) + 17 Ile-tRNA(Ile) + 18 Leu-tRNA(Leu) + Trp-tRNA(Trp) + 4 Met-tRNA(Met) + 5 Cys-tRNA(Cys) + 3 His-tRNA(His) + 13 Tyr-tRNA(Tyr) + 21 Ala-tRNA(Ala) + 7 Asn-tRNA(Asn) + 9 Gln-tRNA(Gln) + 15 Gly-tRNA(Gly) + 19 Lys-tRNA(Lys) + 12 Phe-tRNA(Phe) + 12 Pro-tRNA(Pro) + 17 Ser-tRNA(Ser) + 16 Thr-tRNA(Thr) + 15 Asp-tRNA(Asp) + 11 s_0428 + 17 s_0748 -> 990 H+ + 495 ADP + 990 phosphate + 495 GDP + 15 tRNA(Val), cytoplasmic + 17 tRNA(Ile), cytoplasmic + 18 tRNA(Leu), cytoplasmic + tRNA(Trp), cytoplasmic + 4 tRNA(Met), cytoplasmic + 5 tRNA(Cys), cytoplasmic + 3 tRNA(His), cytoplasmic + 13 tRNA(Tyr), cytoplasmic + 21 tRNA(Ala), cytoplasmic + 7 tRNA(Asn), cytoplasmic + 9 tRNA(Gln), cytoplasmic + 15 tRNA(Gly), cytoplasmic + 19 tRNA(Lys), cytoplasmic + 12 tRNA(Phe), cytoplasmic + 12 tRNA(Pro), cytoplasmic + 17 tRNA(Ser), cytoplasmic + 16 tRNA(Thr), cytoplasmic + 15 tRNA(Asp), cytoplasmic + 11 s_1583 + 17 s_1591 + KLMA 50157 peptide  (cytoplasm)